Cardiolipin Biosynthesis CL(i-12:0/a-17:0/19:0/i-20:0) (SMP0419637)

Organism: Mus musculus
Category: Metabolite Pathway / Metabolic

Description
Cardiolipin (CL) is an important component of the inner mitochondrial membrane where it constitutes about 20% of the total lipid composition. It is essential for the optimal function of numerous enzymes that are involved in mitochondrial energy metabolism (Wikipedia). Cardiolipin biosynthesis occurs mainly in the mitochondria, but there also exists an alternative synthesis route for CDP-diacylglycerol that takes place in the endoplasmic reticulum. This second route may supplement this pathway. All membrane-localized enzymes are coloured dark green in the image. First, dihydroxyacetone phosphate (or glycerone phosphate) from glycolysis is used by the cytosolic enzyme glycerol-3-phosphate dehydrogenase [NAD(+)] to synthesize sn-glycerol 3-phosphate. Second, the mitochondrial outer membrane enzyme glycerol-3-phosphate acyltransferase esterifies an acyl-group to the sn-1 position of sn-glycerol 3-phosphate to form 1-acyl-sn-glycerol 3-phosphate (lysophosphatidic acid or LPA). Third, the enzyme 1-acyl-sn-glycerol-3-phosphate acyltransferase converts LPA into phosphatidic acid (PA or 1,2-diacyl-sn-glycerol 3-phosphate) by esterifying an acyl-group to the sn-2 position of the glycerol backbone. PA is then transferred to the inner mitochondrial membrane to continue cardiolipin synthesis. Fourth, magnesium-dependent phosphatidate cytidylyltransferase catalyzes the conversion of PA into CDP-diacylglycerol. Fifth, CDP-diacylglycerol--glycerol-3-phosphate 3-phosphatidyltransferase synthesizes phosphatidylglycerophosphate (PGP). Sixth, phosphatidylglycerophosphatase and protein-tyrosine phosphatase dephosphorylates PGP to form phosphatidylglycerol (PG). Last, cardiolipin synthase catalyzes the synthesis of cardiolipin by transferring a phosphatidyl group from a second CDP-diacylglycerol to PG. It requires a divalent metal cation cofactor.

Reactions among these elements
1. Dihydroxyacetone phosphate + NADH => Glycerol 3-phosphate + NAD; catalyst: Glycerol-3-phosphate dehydrogenase [NAD(+)], cytoplasmic (Gpd1)
2. Isododecanoyl-CoA + Glycerol 3-phosphate => Coenzyme A + LysoPA(i-12:0/0:0); catalyst: Glycerol-3-phosphate acyltransferase
3. LysoPA(i-12:0/0:0) + Anteisoheptadecanoyl-CoA => PA(i-12:0/a-17:0) + Coenzyme A; catalyst: 1-Acyl-sn-glycerol-3-phosphate acyltransferase epsilon
4. Cytidine triphosphate + PA(i-12:0/a-17:0) => Pyrophosphate + CDP-DG(i-12:0/a-17:0); catalyst: Phosphatidate cytidylyltransferase 2
5. CDP-DG(i-12:0/a-17:0) + Glycerol 3-phosphate => PGP(i-12:0/a-17:0) + Cytidine monophosphate; catalyst: CDP-diacylglycerol--glycerol-3-phosphate 3-phosphatidyltransferase, mitochondrial

Proteins
Glycerol-3-phosphate dehydrogenase [NAD(+)], cytoplasmic (Gpd1, P13707); Glycerol-3-phosphate dehydrogenase [NAD(+)], cytoplasmic (Gpd1, Q5DTS5); 1-Acyl-sn-glycerol-3-phosphate acyltransferase epsilon (Agpat5, Q9D1E8); 1-acyl-sn-glycerol-3-phosphate acyltransferase epsilon (Agpat5, Q8CGN6); Phosphatidate cytidylyltransferase 2 (Cds2, Q99L43); Phosphatidate cytidylyltransferase 2 (Cds2, Q6NSU1); CDP-diacylglycerol--glycerol-3-phosphate 3-phosphatidyltransferase, mitochondrial (Pgs1, Q8BHF7); CDP-diacylglycerol--glycerol-3-phosphate 3-phosphatidyltransferase, mitochondrial (Pgs1, Q8R4R7); Phosphatidylglycerophosphatase and protein-tyrosine phosphatase 1 (Ptpmt1, Q66GT5); Phosphatidylglycerophosphatase and protein-tyrosine phosphatase 1 (Ptpmt1, Q9D622); Glycerol-3-phosphate acyltransferase; Cardiolipin synthase

Genes in the diagram
Gpam, Crls1

Metabolites
Anteisoheptadecanoyl-CoA; CDP-DG(i-12:0/a-17:0); Coenzyme A; Cytidine monophosphate; Cytidine triphosphate; Dihydroxyacetone phosphate; Glycerol 3-phosphate; Hydrogen Ion; Isododecanoyl-CoA; LysoPA(i-12:0/0:0); NAD; NADH; PA(i-12:0/a-17:0); PG(16:0/16:0); PGP(i-12:0/a-17:0); Phosphate; Pyrophosphate; Water

References
PMID 3027100, PMID 3755721, PMID 3015943, PMID 1721057, PMID 16682971, PMID 16141072